One subsystem of Phenylobacterium-zucineum (paromita98/RECONSTRUCTION-OF-GENOME-SCALE-METABOLIC-MODEL), a genome-scale metabolic model of Phenylobacterium zucineum: 33 reactions and 2 genes.

reaction | equation | compartment | EC | gene rule | PMID
Butanoate:CoA ligase (AMP-forming) | ATP + CoA + Butyrate => H+ + AMP + PPi + Butyryl-CoA | cytosol | 6.2.1.2, 6.2.1.3 | NC_011144_1_2306862_2308418 or NC_011144_1_2389180_2390715 | -
Palmitate:CoA ligase (AMP-forming) | ATP + CoA + Palmitate => H+ + AMP + PPi + Palmitoyl-CoA | cytosol | 6.2.1.2, 6.2.1.3 | NC_011144_1_2306862_2308418 or NC_011144_1_2389180_2390715 | -
FACOAL140(ISO) | ATP + CoA + fa1 => AMP + PPi + fa1coa | cytosol | 6.2.1.2, 6.2.1.3 | NC_011144_1_2306862_2308418 or NC_011144_1_2389180_2390715 | -
FACOAL150(anteiso) | ATP + CoA + fa4 => AMP + PPi + fa4coa | cytosol | 6.2.1.2, 6.2.1.3 | NC_011144_1_2306862_2308418 or NC_011144_1_2389180_2390715 | -
FACOAL150(ISO) | ATP + CoA + fa3 => AMP + PPi + fa3coa | cytosol | 6.2.1.2, 6.2.1.3 | NC_011144_1_2306862_2308418 or NC_011144_1_2389180_2390715 | -
FACOAL160(ISO) | ATP + CoA + fa6 => AMP + PPi + fa6coa | cytosol | 6.2.1.2, 6.2.1.3 | NC_011144_1_2306862_2308418 or NC_011144_1_2389180_2390715 | -
FACOAL170(anteiso) | ATP + CoA + fa12 => AMP + PPi + fa12coa | cytosol | 6.2.1.2, 6.2.1.3 | NC_011144_1_2306862_2308418 or NC_011144_1_2389180_2390715 | -
FACOAL170(ISO) | ATP + CoA + fa11 => AMP + PPi + fa11coa | cytosol | 6.2.1.2, 6.2.1.3 | NC_011144_1_2306862_2308418 or NC_011144_1_2389180_2390715 | -
acyl-coenzyme A ligase | ATP + CoA + Myristic acid => H+ + AMP + PPi + Myristoyl-CoA | cytosol | 6.2.1.2, 6.2.1.3 | NC_011144_1_2306862_2308418 or NC_011144_1_2389180_2390715 | -
fatty-acid-CoA ligase (decanoate transport via vectoral Co-A coupling) | ATP [cytosol] + CoA [cytosol] + H+ [extracellular space] + Decanoate [extracellular space] => 2 H+ [cytosol] + AMP [cytosol] + PPi [cytosol] + Decanoyl-CoA [cytosol] | several | 6.2.1.2, 6.2.1.3 | NC_011144_1_2306862_2308418 or NC_011144_1_2389180_2390715 | -
fatty-acid-CoA ligase (dodecanoate transport via vectoral Co-A coupling) | ATP [cytosol] + CoA [cytosol] + H+ [extracellular space] + ddca [extracellular space] => 2 H+ [cytosol] + AMP [cytosol] + PPi [cytosol] + Lauroyl-CoA [cytosol] | several | 6.2.1.2, 6.2.1.3 | NC_011144_1_2306862_2308418 or NC_011144_1_2389180_2390715 | -
fatty-acid-CoA ligase (tetradecanoate transport via vectoral Co-A coupling) | ATP [cytosol] + CoA [cytosol] + H+ [extracellular space] + Myristic acid [extracellular space] => 2 H+ [cytosol] + AMP [cytosol] + PPi [cytosol] + Myristoyl-CoA [cytosol] | several | 6.2.1.2, 6.2.1.3 | NC_011144_1_2306862_2308418 or NC_011144_1_2389180_2390715 | -
fatty-acid-CoA ligase (tetradecenoate transport via vectoral Co-A coupling) | ATP [cytosol] + CoA [cytosol] + H+ [extracellular space] + tetradecenoate [extracellular space] => H+ [cytosol] + AMP [cytosol] + PPi [cytosol] + Tetradecenoyl-CoA [cytosol] | several | 6.2.1.2, 6.2.1.3 | NC_011144_1_2306862_2308418 or NC_011144_1_2389180_2390715 | -
fatty-acid-CoA ligase (hexadecanoate transport via vectoral Co-A coupling) | ATP [cytosol] + CoA [cytosol] + H+ [extracellular space] + Palmitate [extracellular space] => 2 H+ [cytosol] + AMP [cytosol] + PPi [cytosol] + Palmitoyl-CoA [cytosol] | several | 6.2.1.2, 6.2.1.3 | NC_011144_1_2306862_2308418 or NC_011144_1_2389180_2390715 | -
fatty-acid-CoA ligase (hexadecenoate transport via vectoral Co-A coupling) | ATP [cytosol] + CoA [cytosol] + H+ [extracellular space] + hexadecenoate [extracellular space] => H+ [cytosol] + AMP [cytosol] + PPi [cytosol] + Hexadecenoyl-CoA [cytosol] | several | 6.2.1.2, 6.2.1.3 | NC_011144_1_2306862_2308418 or NC_011144_1_2389180_2390715 | -
fatty-acid-CoA ligase (octadecanoate transport via vectoral Co-A coupling) | ATP [cytosol] + CoA [cytosol] + H+ [extracellular space] + ocdca [extracellular space] => 2 H+ [cytosol] + AMP [cytosol] + PPi [cytosol] + strcoa [cytosol] | several | 6.2.1.2, 6.2.1.3 | NC_011144_1_2306862_2308418 or NC_011144_1_2389180_2390715 | -
fatty-acid-CoA ligase (octadecenoate transport via vectoral Co-A coupling) | ATP [cytosol] + CoA [cytosol] + H+ [extracellular space] + octadecenoate [extracellular space] => H+ [cytosol] + AMP [cytosol] + PPi [cytosol] + Octadecenoyl-CoA [cytosol] | several | 6.2.1.2, 6.2.1.3 | NC_011144_1_2306862_2308418 or NC_011144_1_2389180_2390715 | -
fatty-acid-CoA ligase (hexanoate transport via vectoral Co-A coupling) | ATP [cytosol] + CoA [cytosol] + H+ [extracellular space] + Hexanoate [extracellular space] => 2 H+ [cytosol] + AMP [cytosol] + PPi [cytosol] + Hexanoyl-CoA [cytosol] | several | 6.2.1.2, 6.2.1.3 | NC_011144_1_2306862_2308418 or NC_011144_1_2389180_2390715 | -
fatty-acid-CoA ligase (octanoate transport via vectoral Co-A coupling) | ATP [cytosol] + CoA [cytosol] + H+ [extracellular space] + octanoate [extracellular space] => 2 H+ [cytosol] + AMP [cytosol] + PPi [cytosol] + Octanoyl-CoA [cytosol] | several | 6.2.1.2, 6.2.1.3 | NC_011144_1_2306862_2308418 or NC_011144_1_2389180_2390715 | -
octanoyl-CoA ligase | ATP + CoA + octanoate => H+ + AMP + PPi + Octanoyl-CoA | cytosol | 6.2.1.2, 6.2.1.3 | NC_011144_1_2306862_2308418 or NC_011144_1_2389180_2390715 | -
fatty-acid--CoA ligase (octadecynoate) | ATP + CoA + octadecynoate => AMP + PPi + Octadecynoyl-CoA | cytosol | 6.2.1.2, 6.2.1.3 | NC_011144_1_2306862_2308418 or NC_011144_1_2389180_2390715 | -
acyl-coenzyme A ligase | ATP + CoA + ocdca => H+ + AMP + PPi + strcoa | cytosol | 6.2.1.2, 6.2.1.3 | NC_011144_1_2306862_2308418 or NC_011144_1_2389180_2390715 | -
acyl-coenzyme A ligase | ATP + CoA + ddca => H+ + AMP + PPi + Lauroyl-CoA | cytosol | 6.2.1.2, 6.2.1.3 | NC_011144_1_2306862_2308418 or NC_011144_1_2389180_2390715 | -
fatty-acid--CoA ligase (decanoate), peroxisomal | ATP + CoA + Decanoate => H+ + AMP + PPi + Decanoyl-CoA | cytosol | 6.2.1.2, 6.2.1.3 | NC_011144_1_2306862_2308418 or NC_011144_1_2389180_2390715 | -
fatty-acid--CoA ligase (Iso-C16:1) | ATP + CoA + Fatty acid (Iso-C16:1) <=> H+ + AMP + PPi + Iso-C16:1 CoA | cytosol | 6.2.1.2, 6.2.1.3 | NC_011144_1_2306862_2308418 or NC_011144_1_2389180_2390715 | -
fatty-acid--CoA ligase (anteiso-C17:1) | ATP + CoA + Fatty acid (Anteiso-C17:1) <=> H+ + AMP + PPi + Anteiso-C17:1 CoA | cytosol | 6.2.1.2, 6.2.1.3 | NC_011144_1_2306862_2308418 or NC_011144_1_2389180_2390715 | -
fatty-acid--CoA ligase (Iso-C17:1) | ATP + CoA + Fatty acid (Iso-C17:1) <=> H+ + AMP + PPi + Iso-C17:1 CoA | cytosol | 6.2.1.2, 6.2.1.3 | NC_011144_1_2306862_2308418 or NC_011144_1_2389180_2390715 | -
fatty-acid--CoA ligase (Iso-C14:0) | ATP + CoA + fa1 => AMP + PPi + Iso-C14:0 CoA | cytosol | 6.2.1.2, 6.2.1.3 | NC_011144_1_2306862_2308418 or NC_011144_1_2389180_2390715 | -
fatty-acid--CoA ligase (anteiso-C15:0) | ATP + CoA + fa4 => AMP + PPi + Anteiso-C15:0 CoA | cytosol | 6.2.1.2, 6.2.1.3 | NC_011144_1_2306862_2308418 or NC_011144_1_2389180_2390715 | -
fatty-acid--CoA ligase (Iso-C15:0) | ATP + CoA + fa3 => AMP + PPi + Iso-C15:0 CoA | cytosol | 6.2.1.2, 6.2.1.3 | NC_011144_1_2306862_2308418 or NC_011144_1_2389180_2390715 | -
fatty-acid--CoA ligase (Iso-C16:0) | ATP + CoA + fa6 => AMP + PPi + Iso-C16:0 CoA | cytosol | 6.2.1.2, 6.2.1.3 | NC_011144_1_2306862_2308418 or NC_011144_1_2389180_2390715 | -
fatty-acid--CoA ligase (Iso-C17:0) | ATP + CoA + fa11 => AMP + PPi + Iso-C17:0 CoA | cytosol | 6.2.1.2, 6.2.1.3 | NC_011144_1_2306862_2308418 or NC_011144_1_2389180_2390715 | -
acyl coa transferase (c18:1(c9)) | ATP + CoA + Oleate => H+ + AMP + PPi + cis-octadec-9-enoyl-coa | cytosol | 6.2.1.2, 6.2.1.3 | NC_011144_1_2306862_2308418 or NC_011144_1_2389180_2390715 | -

Subsystem: alkane biosynthesis II